AGORA2 Bacteroides vulgatus ERR2221254: Thiamine metabolism
Organism: Bacteroides vulgatus ERR2221254
8 reactions and 9 genes.

reaction | equation | compartment | EC | gene rule | PMID
4-amino-5-hydroxymethyl-2-methylpyrimidine synthetase | 5-amino-1-(5-phospho-D-ribosyl)imidazole + H2O -> 4-Amino-5-hydroxymethyl-2-methylpyrimidine + glycolaldehyde + 0.5 O2 + phosphate | cytosol | - | ERR2221254.contigs.RAST.CDS.1751 | -
hydroxymethylpyrimidine kinase (ATP) | 4-Amino-5-hydroxymethyl-2-methylpyrimidine + ATP -> 4-Amino-2-methyl-5-phosphomethylpyrimidine + ADP + H+ | cytosol | 2.7.1.49 | ERR2221254.contigs.RAST.CDS.1878 | -
phosphomethylpyrimidine kinase | 4-Amino-2-methyl-5-phosphomethylpyrimidine + ATP -> 2-Methyl-4-amino-5-hydroxymethylpyrimidine diphosphate + ADP | cytosol | 2.7.4.7 | ERR2221254.contigs.RAST.CDS.1878 | -
thiamine-phosphate diphosphorylase | 2-Methyl-4-amino-5-hydroxymethylpyrimidine diphosphate + 4-Methyl-5-(2-phosphoethyl)-thiazole + H+ -> Diphosphate + Thiamin monophosphate | cytosol | 2.5.1.3 | ERR2221254.contigs.RAST.CDS.1749 | -
thiamine-phosphate kinase | ATP + Thiamin monophosphate -> ADP + Thiamine diphosphate | cytosol | 2.7.4.16 | ERR2221254.contigs.RAST.CDS.123 | -
4-amino-2-methyl-5-phosphomethylpyrimidine synthetase | 5-amino-1-(5-phospho-D-ribosyl)imidazole + H2O + NAD+ -> 4-Amino-2-methyl-5-phosphomethylpyrimidine + 2 Formate + 3 H+ + NADH | cytosol | - | - | -
thiazole phosphate synthesis | ATP + L-cysteine + 1-deoxy-D-xylulose 5-phosphate + L-tyrosine -> 4-Hydroxy-benzyl alcohol + 4-Methyl-5-(2-phosphoethyl)-thiazole + L-alanine + AMP + CO2 + H2O + H+ + Diphosphate | cytosol | - | ERR2221254.contigs.RAST.CDS.1755 and ERR2221254.contigs.RAST.CDS.1750 and unknown gene and ERR2221254.contigs.RAST.CDS.1748 and unknown gene and ERR2221254.contigs.RAST.CDS.3601 | -
Thiamin Pyrophosphokinase (Ec 2.7.6.2) | ATP + Thiamin -> AMP + H+ + Thiamine diphosphate | cytosol | 2.7.6.2 | ERR2221254.contigs.RAST.CDS.3191 | -

Genes: ERR2221254.contigs.RAST.CDS.1751, ERR2221254.contigs.RAST.CDS.1878, ERR2221254.contigs.RAST.CDS.1755, ERR2221254.contigs.RAST.CDS.1750, ERR2221254.contigs.RAST.CDS.1748, ERR2221254.contigs.RAST.CDS.3601, ERR2221254.contigs.RAST.CDS.3191, ERR2221254.contigs.RAST.CDS.123, ERR2221254.contigs.RAST.CDS.1749